Lactobacillus plantarum FMNP01 (Tjmoutinho/Lactobacillus): Geraniol degradation
Organism: Lactiplantibacillus plantarum
4 reactions and 2 genes.
The model file names no subsystems; reactions are grouped by the subsystem or pathway that their identifiers have in BiGG, VMH, KEGG or MetaCyc, so a group may be only a fragment of its pathway.

reaction | equation | compartment | EC | gene rule | PMID
rxn07875 | H2O + NAD + Geranial ⇌ NADH + 2 H+ + Geranic acid | cytosol | 1.2.1.-, 1.2.1.86 | 1590__SBML_DOTJSBML_DOT__peg_._1182 | -
3-hydroxy-3-(4-methylpent-3-en-1-yl)glutaryl-CoA acetate-lyase (7-methyl-3-oxooct-6-enoyl-CoA-forming) | 3-Hydroxy-3-(4-methylpent-3-en-1-yl)glutaryl-CoA ⇌ Acetate + 7-Methyl-3-oxo-6-octenoyl-CoA | cytosol | 4.1.3.26, 4.1.3.4 | 1590__SBML_DOTJSBML_DOT__peg_._362 | -
rxn07876 | H2O + NAD + (R)-(+)-Citronellal ⇌ NADH + 2 H+ + Citronellate | cytosol | 1.2.1.- | 1590__SBML_DOTJSBML_DOT__peg_._1182 | -
rxn07885 | H2O + NAD + (S)-(-)-Citronellal ⇌ NADH + 2 H+ + Citronellate | cytosol | 1.2.1.- | 1590__SBML_DOTJSBML_DOT__peg_._1182 | -

Genes: 1590__SBML_DOTJSBML_DOT__peg_._1182, 1590__SBML_DOTJSBML_DOT__peg_._362